Phosphotransferase system (PTS) - Agrobacterium pusense IRBG74
KEGG pathway rir02060
Organism: Agrobacterium pusense IRBG74 (Prokaryotes > Bacteria > Alphaproteobacteria > Agrobacterium)
Derived from the reference map by orthology, which does not show that the pathway is active here.
Only part of this genome's gene assignments is listed here.
Class: Environmental Information Processing > Membrane transport

The phosphoenolpyruvate (PEP)-dependent phosphotransferase system (PTS) is a major mechanism used by bacteria for uptake of carbohydrates, particularly hexoses, hexitols, and disaccharides, where the source of energy is from PEP. The PTS consists of two general components, enzyme I (EI) and histidine phosphocarrier protein (HPr), and of membrane-bound sugar specific permeases (enzymes II). Each enzyme II (EII) complex consists of one or two hydrophobic integral membrane domains (domains C and D) and two hydrophilic domains (domains A and B). EII complexes may exist as distinct proteins or as a single multidomain protein. The PTS catalyzes the uptake of carbohydrates and their conversion into their respective phosphoesters during transport. There are four successive phosphoryl transfers in the PTS. Initial autophosphorylation of EI, using PEP as a substrate, is followed by transfer of the phosphoryl group from EI to HPr. EIIA catalyzes the self-phosphoryl transfer from HPr after which the phosphoryl group is transferred to histidine or cysteine residues of EIIB. The sugar is transported through the membrane-bound EIIC and is phosphorylated by the appropriate sugar-specific EIIB.

## Interactions and regulation (reference wiring, genes placed by orthology)
- ptsH activates BN877_I0032 [manXa] by phosphorylation.
- BN877_I0032 [manXa] is linked to D-Mannose 6-phosphate (relation type not given).
- D-Mannose is linked to BN877_I0032 [manXa] (relation type not given).
- Nitrogen is linked to ptsN (relation type not given).

## Genes
- ptsH (BN877_I0031): phosphocarrier protein HPr [K02784]
- BN877_I0032: PTS system permease (IIAMan), nitrogen regulatory IIA protein component [K02793; EC 2.7.1.191]
- ptsN (BN877_I0331): nitrogen PTS system EIIA component [K02806; EC 2.7.1.-]
- ptsP (BN877_II1303): Phosphoenolpyruvate-protein phosphotransferase [K08484; EC 2.7.3.9]
